One subsystem of Pseudomonas_aeruginosa_W36662_SEED_model (liaochen1988/Source_code_for_Pseudomonas_Metabolomics_Paper), a genome-scale metabolic model of Pseudomonas aeruginosa: 7 reactions and 16 genes.
The model file names no subsystems; reactions are grouped by the subsystem or pathway that their identifiers have in BiGG, VMH, KEGG or MetaCyc, so a group may be only a fragment of its pathway.

1. gamma-L-Glutamyl-L-cysteine:glycine ligase (ADP-forming), EC 6.3.2.3
   ATP + Glycine + gamma-Glutamylcysteine -> ADP + Phosphate + GSH + H+  (cytosol_0)
   Genes: fig|287.6637.peg.523

2. Glutathione:hydrogen-peroxide oxidoreductase, EC 1.11.1.9
   H2O2 + 2 GSH -> 2 H2O + Oxidized glutathione  (cytosol_0)
   Genes: (fig|287.6637.peg.4245 or fig|287.6637.peg.3688 or fig|287.6637.peg.4750) or (fig|287.6637.peg.3688 or fig|287.6637.peg.4245 or fig|287.6637.peg.4750)

3. glutathione:NADP+ oxidoreductase, EC 1.6.4.2, 1.8.1.7
   NADP + 2 GSH <-> NADPH + H+ + Oxidized glutathione  (cytosol_0)
   Genes: fig|287.6637.peg.2593

4. Thiosulfate:thiol sulfurtransferase, EC 2.8.1.3
   2 GSH + H2S2O3 <-> H+ + Sulfite + Oxidized glutathione + H2S  (cytosol_0)
   Genes: fig|287.6637.peg.3831 or fig|287.6637.peg.2633

5. glutathione gamma glutamylaminopeptidase, EC 2.3.2.2, 3.4.19.13
   H2O + GSH <-> L-Glutamate + Cys-Gly  (cytosol_0)
   Genes: fig|287.6637.peg.4191 or fig|287.6637.peg.475 or fig|287.6637.peg.234

6. L-Glutamate:L-cysteine gamma-ligase (ADP-forming), EC 6.3.2.2
   ATP + L-Glutamate + L-Cysteine -> ADP + Phosphate + H+ + gamma-Glutamylcysteine  (cytosol_0)
   Genes: fig|287.6637.peg.6043

7. L cysteinylglycine dipeptidase, EC 3.4.11.1, 3.4.11.2, 3.4.11.23
   H2O + Cys-Gly <-> Glycine + L-Cysteine  (cytosol_0)
   Genes: (fig|287.6637.peg.3588 or fig|287.6637.peg.1534 or fig|287.6637.peg.1864) or fig|287.6637.peg.1290 or fig|287.6637.peg.3963

Genes: fig|287.6637.peg.523, fig|287.6637.peg.6043, fig|287.6637.peg.3588, fig|287.6637.peg.1534, fig|287.6637.peg.1864, fig|287.6637.peg.1290, fig|287.6637.peg.3963, fig|287.6637.peg.4245, fig|287.6637.peg.3688, fig|287.6637.peg.4750, fig|287.6637.peg.4191, fig|287.6637.peg.475, fig|287.6637.peg.234, fig|287.6637.peg.2593, fig|287.6637.peg.3831, fig|287.6637.peg.2633

Subsystem: Glutathione metabolism